Cardiolipin Biosynthesis CL(18:1(11Z)/18:1(9Z)/18:1(11Z)/22:5(4Z,7Z,10Z,13Z,16Z)) (SMP0078807, PW079823)

Organism: Bos taurus
Category: Metabolite Pathway / Metabolic
Propagated by homology from SMP0028609

Description
Cardiolipin (CL) is an important component of the inner mitochondrial membrane where it constitutes about 20% of the total lipid composition. It is essential for the optimal function of numerous enzymes that are involved in mitochondrial energy metabolism. (Wikipedia) Cardiolipin biosynthesis occurs mainly in the mitochondria, but there also exists an alternative synthesis route for CDP-diacylglycerol that takes place in the endoplasmic reticulum. This second route may supplement this pathway. All membrane-localized enzymes are coloured dark green in the image. First, dihydroxyacetone phosphate (or glycerone phosphate) from glycolysis is used by the cytosolic enzyme glycerol-3-phosphate dehydrogenase [NAD(+)] to synthesize sn-glycerol 3-phosphate. Second, the mitochondrial outer membrane enzyme glycerol-3-phosphate acyltransferase esterifies an acyl-group to the sn-1 position of sn-glycerol 3-phosphate to form 1-acyl-sn-glycerol 3-phosphate (lysophosphatidic acid or LPA). Third, the enzyme 1-acyl-sn-glycerol-3-phosphate acyltransferase converts LPA into phosphatidic acid (PA or 1,2-diacyl-sn-glycerol 3-phosphate) by esterifying an acyl-group to the sn-2 position of the glycerol backbone. PA is then transferred to the inner mitochondrial membrane to continue cardiolipin synthesis. Fourth, magnesium-dependent phosphatidate cytidylyltransferase catalyzes the conversion of PA into CDP-diacylglycerol. Fifth, CDP-diacylglycerol--glycerol-3-phosphate 3-phosphatidyltransferase synthesizes phosphatidylglycerophosphate (PGP). Sixth, phosphatidylglycerophosphatase and protein-tyrosine phosphatase dephosphorylates PGP to form phosphatidylglycerol (PG). Last, cardiolipin synthase catalyzes the synthesis of cardiolipin by transferring a phosphatidyl group from a second CDP-diacylglycerol to PG. It requires a divalent metal cation cofactor.

Reactions and transport
1. NADH + Dihydroxyacetone phosphate + Hydrogen Ion => NAD + Glycerol 3-phosphate; catalysed by Glycerol-3-phosphate dehydrogenase [NAD(+)], cytoplasmic (GPD1)
2. Glycerol 3-phosphate + cis-Vaccenoyl-CoA => Coenzyme A + LPA(18:1(11Z)/0:0); catalysed by Dihydroxyacetone phosphate acyltransferase (GNPAT)
3. Oleoyl-CoA + LPA(18:1(11Z)/0:0) => Coenzyme A + PA(18:1(11Z)/18:1(9Z)); catalysed by 1-acyl-sn-glycerol-3-phosphate acyltransferase delta (AGPAT4)
4. Transport: PA(18:1(11Z)/18:1(9Z)) [Mitochondrial Outer Membrane] => PA(18:1(11Z)/18:1(9Z)) [Mitochondrial Inner Membrane]
5. Cytidine triphosphate + PA(18:1(11Z)/18:1(9Z)) => CDP-DG(18:1(11Z)/18:1(9Z)) + Pyrophosphate; catalysed by Phosphatidate cytidylyltransferase 2 (CDS2); EC 2.7.7.41
6. CDP-DG(18:1(11Z)/18:1(9Z)) + Glycerol 3-phosphate => Cytidine monophosphate + PGP(18:1(11Z)/18:1(9Z)); catalysed by CDP-diacylglycerol--glycerol-3-phosphate 3-phosphatidyltransferase, mitochondrial (PGS1); EC 2.7.8.5
7. PGP(18:1(11Z)/18:1(9Z)) + Water => PG(18:1(11Z)/18:1(9Z)) + Phosphate; catalysed by Protein tyrosine phosphatase, mitochondrial 1 (PTPMT1)
8. CDP-DG(18:1(11Z)/22:5(4Z,7Z,10Z,13Z,16Z)) + PG(18:1(11Z)/18:1(9Z)) => Cytidine monophosphate + CL(18:1(11Z)/18:1(9Z)/18:1(11Z)/22:5(4Z,7Z,10Z,13Z,16Z)); catalysed by CRLS1 protein (CRLS1)

Linked pathways
Glycolysis via Dihydroxyacetone phosphate

Proteins
Glycerol-3-phosphate dehydrogenase [NAD(+)], cytoplasmic (GPD1, Q5EA88); Phosphatidate cytidylyltransferase 2 (CDS2, A0JNC1); Dihydroxyacetone phosphate acyltransferase (GNPAT, A4IF87); CDP-diacylglycerol--glycerol-3-phosphate 3-phosphatidyltransferase, mitochondrial (PGS1, Q2KJ28); CRLS1 protein (CRLS1, A5PJS7); Protein tyrosine phosphatase, mitochondrial 1 (PTPMT1, Q2NKZ7); 1-acyl-sn-glycerol-3-phosphate acyltransferase delta (AGPAT4, Q5E9R2)

Metabolites
CDP-DG(18:1(11Z)/18:1(9Z)); CDP-DG(18:1(11Z)/22:5(4Z,7Z,10Z,13Z,16Z)); CL(18:1(11Z)/18:1(9Z)/18:1(11Z)/22:5(4Z,7Z,10Z,13Z,16Z)); Coenzyme A; Cytidine monophosphate; Cytidine triphosphate; Dihydroxyacetone phosphate; Glycerol 3-phosphate; Hydrogen Ion; LPA(18:1(11Z)/0:0); NAD; NADH; Oleoyl-CoA; PA(18:1(11Z)/18:1(9Z)); PG(18:1(11Z)/18:1(9Z)); PGP(18:1(11Z)/18:1(9Z)); Phosphate; Pyrophosphate; Water; cis-Vaccenoyl-CoA

References
PMID 22409430, PMID 16305752, PMID 19393038